SRR9205563.asm1 (Gibbons-Lab/2021_microbiome_course_data): Pyrimidine metabolism
Organism: an organism or community that the file does not name
20 reactions and 7 genes.
The model file names no subsystems; reactions are grouped by the subsystem or pathway that their identifiers have in BiGG, VMH, KEGG or MetaCyc, so a group may be only a fragment of its pathway.

1. DATP:cytidine 5'-phosphotransferase, EC 2.7.1.48
   Cytidine + DATP -> CMP + DADP + H+  (cytosol)
   Genes: k141_41_12

2. DATP:uridine 5'-phosphotransferase, EC 2.7.1.48
   DATP + Uridine -> DADP + H+ + UMP  (cytosol)
   Genes: k141_41_12

3. DCMP deaminase, EC 3.5.4.12
   DCMP + H2O + H+ -> DUMP + Ammonium  (cytosol)
   Genes: k141_111_77 or k141_29_38

4. DGTP:cytidine 5'-phosphotransferase, EC 2.7.1.48
   Cytidine + DGTP -> CMP + DGDP + H+  (cytosol)
   Genes: k141_41_12

5. DGTP:uridine 5'-phosphotransferase, EC 2.7.1.48
   DGTP + Uridine -> DGDP + H+ + UMP  (cytosol)
   Genes: k141_41_12

6. Dihydropyrimidinase, EC 3.5.2.2
   5,6-dihydrouracil + H2O -> N-Carbamoyl-beta-alanine + H+  (cytosol)

7. Beta-ureidopropionase, EC 3.5.1.6
   N-Carbamoyl-beta-alanine + H2O + 2 H+ -> Beta-Alanine + CO2 + Ammonium  (cytosol)
   Genes: k141_59_142

8. DTTP:cytidine 5'-phosphotransferase, EC 2.7.1.48
   Cytidine + DTTP -> CMP + DTDP + H+  (cytosol)
   Genes: k141_41_12

9. DTTP:uridine 5'-phosphotransferase, EC 2.7.1.48
   DTTP + Uridine -> DTDP + H+ + UMP  (cytosol)
   Genes: k141_41_12

10. RNTR3_2
   CTP + Reduced FMN -> DCTP + FMN C17H19N4O9P + H2O  (cytosol)
   Genes: k141_130_39

11. DCTP:cytidine 5'-phosphotransferase, EC 2.7.1.48
   Cytidine + DCTP -> CMP + DCDP + H+  (cytosol)
   Genes: k141_41_12

12. DCTP:uridine 5'-phosphotransferase, EC 2.7.1.48
   DCTP + Uridine -> DCDP + H+ + UMP  (cytosol)
   Genes: k141_41_12

13. RNTR4_2
   Reduced FMN + UTP -> DUTP + FMN C17H19N4O9P + H2O  (cytosol)
   Genes: k141_130_39

14. DUTP:cytidine 5'-phosphotransferase, EC 2.7.1.48
   Cytidine + DUTP <-> CMP + DUDP + H+  (cytosol)
   Genes: k141_41_12

15. DUTP:uridine 5'-phosphotransferase, EC 2.7.1.48
   DUTP + Uridine -> DUDP + H+ + UMP  (cytosol)
   Genes: k141_41_12

16. UTP:cytidine 5'-phosphotransferase, EC 2.7.1.48
   Cytidine + UTP -> CMP + H+ + UDP  (cytosol)
   Genes: k141_41_12

17. UTP:uridine 5'-phosphotransferase, EC 2.7.1.48
   Uridine + UTP -> H+ + UDP + UMP  (cytosol)
   Genes: k141_41_12

18. ITP:cytidine 5'-phosphotransferase, EC 2.7.1.48
   Cytidine + ITP -> CMP + H+ + IDP  (cytosol)
   Genes: k141_41_12 or k141_61_80

19. Pyruvate kinase(5), EC 2.7.1.40
   H+ + IDP + Phosphoenolpyruvate -> ITP + Pyruvate  (cytosol)
   Genes: k141_97_83

20. Uridine kinase (ITP:Uridine), EC 2.7.1.48
   ITP + Uridine -> H+ + IDP + UMP  (cytosol)
   Genes: k141_41_12 or k141_61_80

Genes: k141_59_142, k141_41_12, k141_111_77, k141_29_38, k141_61_80, k141_97_83, k141_130_39